CAG-269_sp944387495 (ParkinsonLab/Chicken_microbiome): pentose phosphate pathway (non-oxidative branch) II
Organism: an organism or community that the file does not name
4 reactions and 1 gene.

- D-fructose-1,6-bisphosphate <-> Glycerone-phosphate + Glyceraldehyde3-phosphate in the cytosol. D-fructose-1,6-bisphosphate D-glyceraldehyde-3-phosphate-lyase (glycerone-phosphate-forming) (EC 4.1.2.13, 4.1.2.7), encoded by k141_78_3426_4346.
- Sedoheptulose 1,7-bisphosphate <-> Glycerone-phosphate + D-Erythrose4-phosphate in the cytosol. Sedoheptulose 1,7-bisphosphate D-glyceraldehyde-3-phosphate-lyase (EC 4.1.2.13, 4.1.2.7), encoded by k141_78_3426_4346.
- D-fructose-1-phosphate <-> Glycerone-phosphate + D-Glyceraldehyde in the cytosol. D-Fructose 1-phosphate D-glyceraldehyde-3-phosphate-lyase (EC 4.1.2.13, 4.1.2.7), encoded by k141_78_3426_4346.
- 1,6-di-O-phosphonato-beta-D-fructofuranose <-> Glycerone-phosphate + Glyceraldehyde3-phosphate in the cytosol. beta-D-fructose-1,6-bisphosphate D-glyceraldehyde-3-phosphate-lyase (glycerone-phosphate-forming) (EC 4.1.2.13, 4.1.2.7), encoded by k141_78_3426_4346.